lgmodiMM904_NADcorrected_1127_MTHFDi (tlawrence3/Tasmanian-Devil), a genome-scale metabolic model of Saccharomyces cerevisiae S288C: subsystems with one or two reactions
The model file names no subsystems; reactions are grouped by the subsystem or pathway that their identifiers have in BiGG, VMH, KEGG or MetaCyc, so a group may be only a fragment of its pathway.

Propanoate metabolism
- 2_Hydroxybutyrate + NAD+ <-> 2_Oxobutanoate + H + Nicotinamide adenine dinucleotide reduced in the cytosol. 2 HydroxybutyrateNAD oxidoreductase (EC 1.1.1.27), no gene assigned.

Transport of unknown mechanism
- 4_Aminobenzoate [cytosol] <-> 4_Aminobenzoate [extracellular space]. 4 Aminobenzoate mitochondrial transport via diffusion, no gene assigned.

Other Amino Acid Metabolism
- 4_Acetamidobutanoate + H2O -> 4_Aminobutanoate + Acetate in the cytosol. 4 acetamidobutyrate deacetylase (EC 3.5.1.63), no gene assigned.

Lysine metabolism
- 2_Oxoadipate + L_Glutamate <-> L 2 Aminoadipate + 2_Oxoglutarate in the cytosol. 2 aminoadipate transaminase (EC 2.6.1.39), no gene assigned.

Fatty acid synthesis
- Acetyl_CoA + ATP + Bicarbonate <-> ADP + H + Malonyl_CoA + Phosphate in the mitochondrion. Acetyl Coa carboxylase  mitochondrial (EC 6.4.1.2), encoded by HFA1.

Aminosugars metabolism
- Acetyl_CoA + D Glucosamine 6 phosphate <-> N Acetyl D glucosamine 6 phosphate + Coenzyme_A + H in the cytosol. N acetylglucosamine 6 phosphate synthase (EC 2.3.1.4), encoded by GNA1.
- N Acetyl D glucosamine 6 phosphate <-> N Acetyl D glucosamine 1 phosphate in the cytosol. Phosphoacetylglucosamine mutase (EC 5.4.2.3), encoded by PCM1.

IMP Biosynthesis
- 5 amino 1 5 phospho D ribosyl imidazole + CO2 <-> 5 amino 1 5 phospho D ribosyl imidazole 4 carboxylate + H in the cytosol. Phosphoribosylaminoimidazole carboxylase (EC 4.1.1.21), encoded by ADE2.

Nitrogen metabolism
- ATP + Bicarbonate + Urea <-> ADP + Allophanate + H + Phosphate in the cytosol. Urea carboxylase (EC 6.3.4.6), encoded by DUR12.
- Allophanate + H2O + 3 H -> 2 CO2 + 2 Ammonium in the cytosol. Allophanate hydrolase (EC 3.5.1.54), encoded by DUR12.

Pentose and glucuronate interconversions
- L_Arabinose + H + Nicotinamide adenine dinucleotide phosphate reduced -> L_Arabinitol + NADP+ in the cytosol. Arabinose reductase (EC 1.1.1.2, 1.1.1.21), encoded by GRE3.
- NAD+ + Xylitol -> H + Nicotinamide adenine dinucleotide reduced + D_Xylulose in the cytosol. Xylitol dehydrogenase  D xyulose forming (EC 1.1.1.14, 1.1.1.9), encoded by XYL2.

Asparagine metabolism
- L_Asparagine + H2O -> L_Aspartate + Ammonium in the extracellular space. L asparaginase  extracellular (EC 3.5.1.1, 3.5.1.38, 3.5.5.4), encoded by ASP3-4 or ASP3-3 or ASP3-2 or ASP3-1.

Glycine, serine, alanine, and threonine metabolism
- L_Aspartate + ATP -> 4 Phospho L aspartate + ADP in the cytosol. ASPKi, encoded by HOM3.
- L_Threonine -> Acetaldehyde + Glycine in the cytosol. THRAi, encoded by GLY1.

Biomass and maintenance functions
- ATP + H2O -> ADP + H + Phosphate in the cytosol. ATP maintenance requirement (EC 3.6.1.15, 3.6.1.3, 3.6.1.5), no gene assigned.

Butanoate metabolism
- R R 2 3 Butanediol + NAD+ <-> R Acetoin + H + Nicotinamide adenine dinucleotide reduced in the cytosol. R R  butanediol dehydrogenase (EC 1.1.1.4), encoded by BDH1.
- CO2 + H2O <-> H + Bicarbonate in the cytosol. HCO3 equilibration reaction (EC 4.2.1.1), no gene assigned.

Steroid biosynthesis
- Ergosta 5 7 22 24 28 tetraen 3beta ol + H + Nicotinamide adenine dinucleotide phosphate reduced -> Ergosterol + NADP+ in the endoplasmic reticulum. C s24 sterol reductase  endoplamic reticular (EC 1.3.1.71), encoded by ERG4.

ROS Detoxification
- 2 Hydrogen_peroxide -> 2 H2O + O2 in the cytosol. Catalase (EC 1.11.1.21, 1.11.1.6), encoded by CTT1.

Carnitine shuttle
- Acetyl_CoA + L_Carnitine <-> O_Acetylcarnitine + Coenzyme_A in the cytosol. Carnitine O acetyltransferase (EC 2.3.1.7), encoded by YAT1 or YAT2.

Nucleotide Metabolism
- ATP + Ammonium + UTP -> ADP + CTP + 2 H + Phosphate in the cytosol. CTP synthase  NH3 (EC 6.3.4.2), encoded by URA7 or URA8.

Pyrimidine metabolism
- dCMP + H2O + H <-> dUMP + Ammonium in the cytosol. DCMP deaminase (EC 3.5.4.12), encoded by DCD1.

Glycoprotein Metabolism
- Dolichol_phosphate [cytosol] + GDP D mannose [cytosol] -> Dolichyl phosphate D mannose [endoplasmic reticulum] + GDP [cytosol]. Dolichyl phosphate D mannosyltransferase, encoded by DPM1.
- Dolichyl phosphate D mannose -> Dolichol_phosphate + H + Mannan in the endoplasmic reticulum. Dolichyl phosphate mannose  protein mannosyltransferase  endoplasmic reticular, encoded by (PMT1 and PMT2) or PMT3 or PMT4 or PMT5 or PMT6.

Fatty Acid Degradation
- ATP + Coenzyme_A + tetradecanoate n C140 <-> AMP + Diphosphate + Tetradecanoyl CoA n C140CoA in the cytosol. Fatty acid  CoA ligase  tetradecanoate, encoded by FAA1 or FAA3 or FAA4.

Methane metabolism
- Formate + NAD+ -> CO2 + Nicotinamide adenine dinucleotide reduced in the cytosol. Formate dehydrogenase (EC 1.2.1.2), encoded by FDH1 or FDH2 or YPL276W.

Proline Metabolism
- L Glutamate 5 semialdehyde <-> 1 Pyrroline 5 carboxylate + H2O + H in the mitochondrion. L glutamate 5 semialdehyde dehydratase  reversible  mitochondrial, no gene assigned.
- L Glutamate 5 semialdehyde + H2O + NADP+ -> L_Glutamate + 2 H + Nicotinamide adenine dinucleotide phosphate reduced in the mitochondrion. D1 pyrroline 5 carboxylate dehydrogenase  mitochondrial (EC 1.5.1.12), encoded by PUT2.

Purine synthesis
- 10_Formyltetrahydrofolate + N1 5 Phospho D ribosyl glycinamide -> N2 Formyl N1 5 phospho D ribosyl glycinamide + H + 5 6 7 8 Tetrahydrofolate in the cytosol. GARFTi, encoded by ADE8.
- 5 amino 1 5 phospho D ribosyl imidazole 4 carboxylate + L_Aspartate + ATP <-> S 2 5 Amino 1 5 phospho D ribosyl imidazole 4 carboxamidosuccinate + ADP + H + Phosphate in the cytosol. PRASCS, encoded by ADE1.

Cell Envelope Biosynthesis
- D Fructose 6 phosphate + L_Glutamine -> D Glucosamine 6 phosphate + L_Glutamate in the cytosol. Glutamine-fructose-6-phosphate transaminase (EC 2.6.1.16), encoded by YMR085W or GFA1 or YMR084W.
- H2O + 1D myo Inositol 1 phosphate -> myo_Inositol + Phosphate in the cytosol. Myo-inositol 1-phosphatase (EC 3.1.3.25), encoded by INM1.

Terpenoid backbone biosynthesis
- Geranylgeranyl_diphosphate + Isopentenyl_diphosphate -> all trans Pentaprenyl diphosphate + Diphosphate in the cytosol. Geranylgeranyltranstransferase (EC 2.5.1.81), no gene assigned.

GlycolysisGluconeogenesis
- ATP + D_Glucose -> ADP + beta D glucose 6 phosphate + H in the cytosol. Glucokinase (EC 2.7.1.2), encoded by GLK1.

Glutathione metabolism
- 2 Reduced_glutathione + Hydrogen_peroxide <-> Oxidized_glutathione + 2 H2O in the cytosol. GTHP, encoded by GRX2 or GRX1 or GPX2 or HYR1 or GPX1.

--
- CO2 + H2O <-> H + Bicarbonate in the nucleus. HCO3 equilibrium reaction  nuclear (EC 4.2.1.1), no gene assigned.

NAD Biosynthesis
- ATP + NAD+ -> ADP + H + NADP+ in the mitochondrion. NAD kinase  mitochondrial (EC 2.7.1.23), encoded by YEF1 or UTR1 or POS5.
- H2O + NADP+ -> NAD+ + Phosphate in the mitochondrion. NADP phosphatase (EC 3.1.3.-, 3.1.3.1, 3.1.3.2), no gene assigned.

Nicotinate and nicotinamide metabolism
- H + Nicotinate + 5 Phospho alpha D ribose 1 diphosphate -> Nicotinate D ribonucleotide + Diphosphate in the cytosol. NAPRTase (rev) (EC 2.4.2.11), encoded by NPT1.

TCA cycle
- ATP + Bicarbonate + Pyruvate -> ADP + H + Oxaloacetate + Phosphate in the cytosol. Pyruvate carboxylase (EC 6.4.1.1), encoded by PYC1 or PYC2.

Aromatic Compounds Degradation, Phenylacetyl CoA Catabolom
- H + Phenylpyruvate -> CO2 + Phenylacetaldehyde in the cytosol. Phenylpyruvate decarboxylase (EC 4.1.1.-, 4.1.1.43), encoded by PDC1 or PDC5 or PDC6 or ARO10.

D-Alanine metabolism
- H [cytosol] + Pyruvate [cytosol] <-> H [peroxisome] + Pyruvate [peroxisome]. Pyruvate peroxisomal transport via proton symport, no gene assigned.

Methionine and cysteine metabolism
- Acetyl_CoA + L_Serine -> O Acetyl L serine + Coenzyme_A in the cytosol. SERATi, no gene assigned.

Cofactor and Prosthetic Group Metabolism
- Hydrogen_peroxide + Reduced_thioredoxin -> 2 H2O + Oxidized_thioredoxin in the cytosol. Hydrogen peroxide reductase (thioredoxin) (EC 1.11.1.15, 1.11.1.16), encoded by (TRX1 and TSA2) or (TRX2 and TSA2).

Tyrosine metabolism
- 3 4 Hydroxyphenyl pyruvate + L_Glutamate -> 2_Oxoglutarate + L_Tyrosine in the mitochondrion. Tyrosine transaminase  irreversible  mitochondrial (EC 2.6.1.1, 2.6.1.5, 2.6.1.57), encoded by AAT1.

Xylose Metabolism
- H + Nicotinamide adenine dinucleotide phosphate reduced + D_Xylose -> NADP+ + Xylitol in the cytosol. Xylose reductase (EC 1.1.1.21, 1.1.1.307), encoded by GRE3.